Glycine, serine, and threonine metabolism in Mycobacterium tuberculosis H37Rv
Subsystem of Galagan2015 (erolkavvas/iEK1011_materials), a genome-scale metabolic model of Mycobacterium tuberculosis H37Rv. It holds 16 reactions and 16 genes.

1. cystathionine gamma-lyase (R181)
   NH3 + CYS + OBUT -> LLCT  (cytoplasm)
   Genes: metB [Rv1079]

2. dihydrolipoyl dehydrogenase lpd (R187)
   DHLIPOYLPROTEIN + NAD <-> NADH + LIPOYLPROTEIN  (cytoplasm)
   Genes: lpdC [Rv0462] or lpdA [Rv3303c]

3. glycine dehydrogenase gcvB (R186)
   GLY + LIPOYLPROTEIN -> SAP + CO2  (cytoplasm)
   Genes: gcvB [Rv1832]

4. aspartate kinase, ask (R227)
   ATP + ASP -> ASP4P + ADP  (cytoplasm)
   Genes: ask [Rv3709c]

5. aspartate-semialdehyde dehydrogenase asd (R228)
   ASP4P + NADPH -> ASPSA + PI + NADP  (cytoplasm)
   Genes: asd [Rv3708c]

6. homoserine dehydrogenase thrA (R229)
   ASPSA + NADPH -> NADP + HSER  (cytoplasm)
   Genes: thrA [Rv1294]

7. homoserine kinase thrB (R230)
   ATP + HSER -> PHSER + ADP  (cytoplasm)
   Genes: thrB [Rv1296]

8. threonine synthase thrC (R231)
   PHSER -> THR + PI  (cytoplasm)
   Genes: thrC [Rv1295]

9. L-threonine 3-dehydrogenase (R178)
   THR + NAD -> 2A3KB + NADH  (cytoplasm)
   Genes: mscR [Rv2259]

10. spontaneous decarboxylation (R179)
   2A3KB -> CO2 + AMINOACETONE  (cytoplasm)

11. spontaneous (R180)
   NADH + AMINOACETONE -> 1_AMINO_PROPAN_2_OL + NAD  (cytoplasm)

12. phosphoglycerate dehydrogenase (R247)
   3PG + NAD -> PHP + NADH  (cytoplasm)
   Genes: serA1 [Rv2996c]

13. phosphoserine transaminase (R248)
   GLU + PHP <-> AKG + 3PSER  (cytoplasm)
   Genes: serC [Rv0884c]

14. phosphoserine phosphatase (R249)
   3PSER -> SER + PI  (cytoplasm)
   Genes: serB2 [Rv3042c]

15. glycine hydroxymethyltransferase glyA, glyA2 (R185)
   SER + THF <-> METTHF + GLY  (cytoplasm)
   Genes: glyA1 [Rv1093] or glyA2 [Rv0070c]

16. L-serine ammonia-lyase (dehydratase) sdaA (R188)
   SER -> NH3 + PYR  (cytoplasm)
   Genes: sdaA [Rv0069c]